A KEGG organism pathway
Organism: Vibrio sp. NTOU-M3 (Prokaryotes > Bacteria > other Gammaproteobacteria > Vibrio)
Genes are placed on KEGG's reference pathway by orthology. The organism may not use every step.
Only part of this genome's gene assignments is listed here.

## Reactions
  1D-myo-Inositol 3-phosphate => myo-Inositol. 1D-myo-Inositol 3-phosphate + H2O <=> myo-Inositol + Orthophosphate (R01187, EC 3.1.3.25). Catalysed by myo-inositol-1(or 4)-monophosphatase: suhB (AB2S62_02995).
  Inositol 1-phosphate => myo-Inositol. Inositol 1-phosphate + H2O <=> myo-Inositol + Orthophosphate (R01185, EC 3.1.3.25). Catalysed by myo-inositol-1(or 4)-monophosphatase: suhB.
  3-Oxopropanoate => Acetyl-CoA. 3-Oxopropanoate + CoA + NAD+ <=> Acetyl-CoA + CO2 + NADH + H+ (R00705, EC 1.2.1.18, 1.2.1.27). Catalysed by malonate-semialdehyde dehydrogenase (acetylating) / methylmalonate-semialdehyde dehydrogenase: AB2S62_15795.
  3-Oxopropanoate => Acetyl-CoA. 3-Oxopropanoate + CoA + NADP+ <=> Acetyl-CoA + CO2 + NADPH + H+ (R00706, EC 1.2.1.18). Catalysed by malonate-semialdehyde dehydrogenase (acetylating) / methylmalonate-semialdehyde dehydrogenase: AB2S62_15795.
  Glycerone phosphate => D-Glyceraldehyde 3-phosphate. D-Glyceraldehyde 3-phosphate <=> Glycerone phosphate (R01015, EC 5.3.1.1). Catalysed by triosephosphate isomerase (TIM): tpiA (AB2S62_13310).
  myo-Inositol 4-phosphate => myo-Inositol. myo-Inositol 4-phosphate + H2O <=> myo-Inositol + Orthophosphate (R01186, EC 3.1.3.25). Catalysed by myo-inositol-1(or 4)-monophosphatase: suhB.

The pathway described above: Inositol phosphate metabolism - Vibrio sp. NTOU-M3
KEGG pathway vio00562
Class: Metabolism > Carbohydrate metabolism
